One subsystem of Latilactobacillus_curvatus_ELA204033_testmultiplegenomes (TheMEMOLab/SalmonMicrobialGenomeAtlas_SMGA), a genome-scale metabolic model of Latilactobacillus curvatus: 5 reactions and 4 genes.

1. Cytosine Deaminase, EC 3.5.4.1
   cytosine + H2O + H+ => Ammonium + uracil  (cytosol)
   Genes: Latilactobacillus_curvatus_ELA204033__testmultiplegenomes.RAST.CDS.1389

2. dCMP deaminase irreversible
   dCMP + H2O + H+ => dUMP + Ammonium  (cytosol)
   Genes: Latilactobacillus_curvatus_ELA204033__testmultiplegenomes.RAST.CDS.855

3. DUTP Diphosphatase, EC 3.6.1.-, 3.6.1.23, 3.6.1.9
   dUTP + H2O => dUMP + H+ + Diphosphate  (cytosol)
   Genes: Latilactobacillus_curvatus_ELA204033__testmultiplegenomes.RAST.CDS.427

4. 5-Methylcytosine aminohydrolase
   5-Methylcytosine + H2O + H+ => Ammonium + Thymine  (cytosol)
   Genes: Latilactobacillus_curvatus_ELA204033__testmultiplegenomes.RAST.CDS.1389

5. 5-Nucleotidase (dCMP), EC 3.1.3.5, 3.1.3.89
   dCMP + H2O => Deoxycytidine + phosphate  (cytosol)
   Genes: Latilactobacillus_curvatus_ELA204033__testmultiplegenomes.RAST.CDS.352

Genes: Latilactobacillus_curvatus_ELA204033__testmultiplegenomes.RAST.CDS.1389, Latilactobacillus_curvatus_ELA204033__testmultiplegenomes.RAST.CDS.855, Latilactobacillus_curvatus_ELA204033__testmultiplegenomes.RAST.CDS.427, Latilactobacillus_curvatus_ELA204033__testmultiplegenomes.RAST.CDS.352

Subsystem: Pyrimidine catabolism